One subsystem of AGORA2 Bacillus cereus VD014, a genome-scale metabolic model of Bacillus cereus VD014, version 2.01: 4 reactions and 7 genes.

- Adenine + 5-Phospho-alpha-D-ribose 1-diphosphate => AMP + Diphosphate in the cytosol. Adenine Phosphoribosyltransferase (EC 2.4.2.7, 2.4.2.8), encoded by WP_000346215.1 or IIA_RS20980. Rhea 16612; KEGG R00190; MetaNetX MNXR95482.
- Guanine + 5-Phospho-alpha-D-ribose 1-diphosphate => GMP + Diphosphate in the cytosol. Guanine Phosphoribosyltransferase (EC 2.4.2.22, 2.4.2.7, 2.4.2.8), encoded by IIA_RS26660 or IIA_RS23080. Rhea 25427; KEGG R01229; MetaNetX MNXR100409.
- Hypoxanthine + 5-Phospho-alpha-D-ribose 1-diphosphate => IMP + Diphosphate in the cytosol. Hypoxanthine Phosphoribosyltransferase (Hypoxanthine) (EC 2.4.2.8), encoded by IIA_RS26660 or IIA_RS23080. Rhea 17976; KEGG R01132; MetaNetX MNXR100752.
- 5-Phospho-alpha-D-ribose 1-diphosphate + uracil => Diphosphate + UMP in the cytosol. uracil phosphoribosyltransferase (EC 2.4.2.9), encoded by IIA_RS18340 and (IIA_RS18340 or IIA_RS25445 or WP_000517539.1). KEGG R00966; MetaNetX MNXR105142.

Subsystem: Nucleotide salvage pathway